One subsystem of AGORA2 Acinetobacter baumannii AA 014, a genome-scale metabolic model of Acinetobacter baumannii AA 014, version 2.01: 9 reactions and 8 genes.

reaction | equation | compartment | EC | gene rule | PMID
Ferrochelatase, Cytosol | Fe2+ + Protoporphyrin => 2 H+ + Protoheme | cytosol | - | ACINAA014_RS04785 | -
Heme O synthase | Farnesyl diphosphate + H2O + Protoheme => Heme O + Diphosphate | cytosol | 2.5.1.- | ACINAA014_RS19915 | -
glutamate-1-semialdehyde aminotransferase | L-Glutamate 1-semialdehyde <=> 5-Amino-4-oxopentanoate | cytosol | 5.4.3.8 | ACINAA014_RS21360 | -
Porphobilinogen Synthase | 2 5-Amino-4-oxopentanoate => 2 H2O + H+ + Porphobilinogen | cytosol | 4.2.1.24 | ACINAA014_RS17300 | -
Hydroxymethylbilane Synthase | H2O + 4 Porphobilinogen => Hydroxymethylbilane + 4 Ammonium | cytosol | 2.5.1.61, 4.3.1.8 | ACINAA014_RS08690 | -
Uroporphyrinogen-Iii Synthase | Hydroxymethylbilane => H2O + Uroporphyrinogen III | cytosol | 4.2.1.75 | ACINAA014_RS08695 | -
Uroporphyrinogen Decarboxylase (Uroporphyrinogen Iii) | 4 H+ + Uroporphyrinogen III => 4 CO2 + Coproporphyrinogen III | cytosol | 4.1.1.37 | ACINAA014_RS20995 | -
Coproporphyrinogen Oxidase (O2 Required) | Coproporphyrinogen III + 2 H+ + O2 => 2 CO2 + 2 H2O + Protoporphyrinogen IX | cytosol | 1.3.3.3 | ACINAA014_RS12190 | -
uroporphyrinogen decarboxylase (uroporphyrinogen I) | UroporphyrinogenI + 4 H+ => 4 CO2 + Coproporphyrinogen I | cytosol | 4.1.1.37 | ACINAA014_RS20995 | -

Subsystem: Heme synthesis